Protein export - Escherichia coli O104:H4 2009EL-2071 (EAEC)
KEGG pathway eso03060
Organism: Escherichia coli O104:H4 2009EL-2071 (EAEC) (Prokaryotes > Bacteria > Enterobacteria > Escherichia)
Projected from a reference pathway through KEGG orthologs, so not all of it need apply to this organism.
Class: Genetic Information Processing > Folding, sorting and degradation

## Genes
- secY (O3O_23150): preprotein translocase subunit SecY [K03076]
- secE (O3O_01390): preprotein translocase subunit SecE [K03073]
- secG (O3O_22580): preprotein translocase subunit SecG [K03075]
- secD (O3O_05820): preprotein translocase subunit SecD [K03072]
- secF (O3O_05825): preprotein translocase subunit SecF [K03074]
- yajC (O3O_05815): preprotein translocase subunit YajC [K03210]
- O3O_00020: membrane protein insertase [K03217]
- O3O_04320: preprotein translocase subunit SecA [K03070; EC 7.4.2.8]
- O3O_24890: preprotein translocase subunit SecB [K03071]
- O3O_04315: SecA regulator SecM [K13301]
- O3O_19270: signal recognition particle protein [K03106; EC 3.6.5.4]
- O3O_23910: signal recognition particle-docking protein FtsY [K03110]
- tatA (O3O_00660): twin arginine translocase protein A [K03116]
- O3O_00665: sec-independent translocase [K03117]
- O3O_00670: twin-arginine protein translocation system subunit TatC [K03118]
- tatE (O3O_06835): twin arginine translocase protein E [K03425]
- O3O_19080: signal peptidase I [K03100; EC 3.4.21.89]
- lspA (O3O_03970): lipoprotein signal peptidase [K03101; EC 3.4.23.36]
